# Carbon metabolism - Besnoitia besnoiti
KEGG pathway bbes01200
Organism: Besnoitia besnoiti (Eukaryotes > Protists > Alveolates > Apicomplexans)
Projected from a reference pathway through KEGG orthologs, so not all of it need apply to this organism.
Only part of this genome's gene assignments is listed here.
Class: Pathway map

Carbon metabolism is the most basic aspect of life. This map presents an overall view of central carbon metabolism, where the number of carbons is shown for each compound denoted by a circle, excluding a cofactor (CoA, CoM, THF, or THMPT) that is replaced by an asterisk. The map contains carbon utilization pathways of glycolysis (map00010), pentose phosphate pathway (map00030), and citrate cycle (map00020), and six known carbon fixation pathways (map00710 and map00720) as well as some pathways of methane metabolism (map00680). The six carbon fixation pathways are: (1) reductive pentose phosphate cycle (Calvin cycle) in plants and cyanobacteria that perform oxygenic photosynthesis, (2) reductive citrate cycle in photosynthetic green sulfur bacteria and some chemolithoautotrophs, (3) 3-hydroxypropionate bi-cycle in photosynthetic green nonsulfur bacteria, two variants of 4-hydroxybutyrate pathways in Crenarchaeota called (4) hydroxypropionate-hydroxybutyrate cycle and (5) dicarboxylate-hydroxybutyrate cycle, and (6) reductive acetyl-CoA pathway in methanogenic bacteria.

Citrate cycle, first carbon oxidation, oxaloacetate => 2-oxoglutarate (module M00010, complete in this genome)
(1) Oxaloacetate + Acetyl-CoA <=> Citrate. Citrate + CoA <=> Acetyl-CoA + H2O + Oxaloacetate (R00351, EC 2.3.3.5). Catalysed by 2-methylcitrate synthase: BESB_001120.
(2) Citrate => Isocitrate. Reaction R01325 then R01900 or R01324.
(3) Isocitrate => 2-Oxoglutarate. Isocitrate + NADP+ <=> Oxalosuccinate + NADPH + H+ (R01899, EC 1.1.1.42). Catalysed by isocitrate dehydrogenase: BESB_049640. Then: Oxalosuccinate <=> 2-Oxoglutarate + CO2 (R00268, EC 1.1.1.42). Catalysed by isocitrate dehydrogenase: BESB_049640. Alternatively: Isocitrate + NADP+ <=> 2-Oxoglutarate + CO2 + NADPH + H+ (R00267, EC 1.1.1.42). Catalysed by isocitrate dehydrogenase: BESB_049640.

Further reactions
* Fumarate <=> (S)-Malate. (S)-Malate <=> Fumarate + H2O (R01082, EC 4.2.1.2). Catalysed by fumarate hydratase, class I: BESB_050360.
* 3-Phospho-D-glyceroyl phosphate <=> D-Glyceraldehyde 3-phosphate. D-Glyceraldehyde 3-phosphate + Orthophosphate + NAD+ <=> 3-Phospho-D-glyceroyl phosphate + NADH + H+ (R01061, EC 1.2.1.12). Catalysed by glyceraldehyde 3-phosphate dehydrogenase (phosphorylating): BESB_020360.
* alpha-D-Glucose => alpha-D-Glucose 6-phosphate. ATP + alpha-D-Glucose <=> ADP + alpha-D-Glucose 6-phosphate (R01786, EC 2.7.1.1). Catalysed by hexokinase: BESB_048730.
* D-Fructose 6-phosphate => D-Fructose 1,6-bisphosphate. ATP + D-Fructose 6-phosphate <=> ADP + D-Fructose 1,6-bisphosphate (R00756, EC 2.7.1.11). Catalysed by 6-phosphofructokinase: BESB_045590.
* Phosphoenolpyruvate => Pyruvate. ATP + Pyruvate <=> ADP + Phosphoenolpyruvate (R00200, EC 2.7.1.40). Catalysed by pyruvate kinase: BESB_077680.
* Glyoxylate + L-Glutamate => 2-Oxoglutarate + Glycine. Glycine + 2-Oxoglutarate <=> Glyoxylate + L-Glutamate (R00372, EC 2.6.1.44). Catalysed by alanine-glyoxylate transaminase / serine-glyoxylate transaminase / serine-pyruvate transaminase: BESB_082360.
* Glyoxylate => Glycine. L-Alanine + Glyoxylate <=> Pyruvate + Glycine (R00369, EC 2.6.1.44). Catalysed by alanine-glyoxylate transaminase / serine-glyoxylate transaminase / serine-pyruvate transaminase: BESB_082360.
* L-Serine + Glyoxylate <=> Hydroxypyruvate + Glycine (R00588, EC 2.6.1.45). Catalysed by alanine-glyoxylate transaminase / serine-glyoxylate transaminase / serine-pyruvate transaminase: BESB_082360.
* Glycine => Ammonia. Glycine + Tetrahydrofolate + NAD+ <=> 5,10-Methylenetetrahydrofolate + Ammonia + CO2 + NADH + H+ (R01221, EC 1.4.1.27). Catalysed by glycine cleavage system H protein: BESB_066220.
* beta-D-Glucose 6-phosphate => D-Glucono-1,5-lactone 6-phosphate. beta-D-Glucose 6-phosphate + NADP+ <=> D-Glucono-1,5-lactone 6-phosphate + NADPH + H+ (R02736, EC 1.1.1.363, 1.1.1.49). Catalysed by glucose-6-phosphate 1-dehydrogenase: BESB_027450.
* beta-D-Glucose 6-phosphate => D-Glucono-1,5-lactone 6-phosphate. beta-D-Glucose 6-phosphate + NAD+ <=> D-Glucono-1,5-lactone 6-phosphate + NADH + H+ (R10907, EC 1.1.1.363). Catalysed by glucose-6-phosphate 1-dehydrogenase: BESB_027450.
* Oxaloacetate <=> L-Aspartate. L-Aspartate + 2-Oxoglutarate <=> Oxaloacetate + L-Glutamate (R00355, EC 2.6.1.1). Catalysed by aspartate aminotransferase, cytoplasmic: BESB_004890.
* 3-Hydroxypropanoate => 3-Oxopropanoate. 3-Hydroxypropanoate + NAD+ <=> 3-Oxopropanoate + NADH + H+ (R01608, EC 1.1.1.59). Catalysed by 3-hydroxyisobutyrate/3-hydroxypropionate dehydrogenase: BESB_032830.
* 3-Phospho-D-glycerate => 3-Phosphonooxypyruvate. 3-Phospho-D-glycerate + NAD+ <=> 3-Phosphonooxypyruvate + NADH + H+ (R01513, EC 1.1.1.95). Catalysed by D-3-phosphoglycerate dehydrogenase / 2-oxoglutarate reductase: BESB_082640.
* D-Ribose 5-phosphate <=> 5-Phospho-alpha-D-ribose 1-diphosphate. ATP + D-Ribose 5-phosphate <=> AMP + 5-Phospho-alpha-D-ribose 1-diphosphate (R01049, EC 2.7.6.1). Catalysed by ribose-phosphate pyrophosphokinase: BESB_021910.
* Pyruvate => Acetyl-CoA. Pyruvate + CoA + NAD+ <=> Acetyl-CoA + CO2 + NADH + H+ (R00209, EC 1.2.1.104). Catalysed by pyruvate dehydrogenase E1 component subunit beta: BESB_032930.
* Formaldehyde => Formate. S-(Hydroxymethyl)glutathione + NAD+ <=> S-Formylglutathione + NADH + H+ (R06983, EC 1.1.1.284). Catalysed by S-(hydroxymethyl)glutathione dehydrogenase / alcohol dehydrogenase: BESB_073080.

Modules complete in this genome
* Citrate cycle, first carbon oxidation, oxaloacetate => 2-oxoglutarate (M00010)
* Glycolysis, core module involving three-carbon compounds (M00002)
* PRPP biosynthesis, ribose-5P => PRPP (M00005)
* Glycolysis (Embden-Meyerhof pathway), glucose => pyruvate (M00001)
* Malonate semialdehyde pathway, propanoyl-CoA => acetyl-CoA (M00013)
